Purine metabolism in an organism or community that the file does not name
Subsystem of SRR9222348.asm1 (Gibbons-Lab/2021_microbiome_course_data), a genome-scale metabolic model of an organism or community that the file does not name. It holds 12 reactions and 6 genes.
The model file names no subsystems; reactions are grouped by the subsystem or pathway that their identifiers have in BiGG, VMH, KEGG or MetaCyc, so a group may be only a fragment of its pathway.

1. DGTP:pyruvate 2-O-phosphotransferase, cytosol, EC 2.7.1.40
   DGDP + H+ + Phosphoenolpyruvate => DGTP + Pyruvate  (cytosol)
   Genes: k141_1171_26

2. ANTDR
   ATP + Reduced FMN => DATP + FMN C17H19N4O9P + H2O  (cytosol)
   Genes: k141_1026_29

3. AP3S
   ADP + ATP + 4 H+ => P1,P3-Bis(5-adenosyl) triphosphate + Diphosphate  (cytosol)
   Genes: k141_23_45

4. TPHAP
   H2O + P1,P3-Bis(5-adenosyl) triphosphate => ADP + AMP + 5 H+  (cytosol)

5. ATAH_1
   Allantoate + H2O <=> (-)-Ureidoglycolate + Urea  (cytosol)

6. Deoxyadenosine kinase, EC 2.7.1.145, 2.7.1.74, 2.7.1.76
   ATP + Deoxyadenosine => ADP + DAMP + H+  (cytosol)

7. Deoxyguanosine kinase, EC 2.7.1.113, 2.7.1.145, 2.7.1.74
   ATP + Deoxyguanosine => ADP + DGMP + H+  (cytosol)
   Genes: k141_23_42

8. GDPDPKE
   ATP + GTP + 6 H+ => AMP + PppGpp  (cytosol)
   Genes: k141_1171_82

9. PPGPPDPE
   H2O + PppGpp => GTP + 7 H+ + Diphosphate  (cytosol)
   Genes: k141_1171_82

10. Nucleoside diphosphate kinase  ATPIDP, EC 2.7.4.6
   ATP + IDP <=> ADP + ITP  (cytosol)
   Genes: k141_237_10

11. RNTR2_2
   Reduced FMN + GTP => DGTP + FMN C17H19N4O9P + H2O  (cytosol)
   Genes: k141_1026_29

12. DATP:pyruvate O2-phosphotransferase Purine metabolism EC:2.7.1.40
   DADP + H+ + Phosphoenolpyruvate => DATP + Pyruvate  (cytosol)
   Genes: k141_1171_26

Genes: k141_1171_26, k141_1026_29, k141_23_45, k141_23_42, k141_1171_82, k141_237_10